Biosynthesis of steroids in Acinetobacter baumannii strain 470.1763
Subsystem of iCN718 strain model 470.1763, a genome-scale metabolic model of Acinetobacter baumannii strain 470.1763. It holds 10 reactions and 7 genes.

- Glyceraldehyde 3-phosphate + H+ + Pyruvate → CO2 + 1-deoxy-D-xylulose 5-phosphate in the cytosol. 1-deoxy-D-xylulose 5-phosphate synthase (EC 2.2.1.7), encoded by ABAYE0381.
- 1-deoxy-D-xylulose 5-phosphate + H+ + NADPH → 2-C-methyl-D-erythritol 4-phosphate + NADP+ in the cytosol. 1-deoxy-D-xylulose reductoisomerase (EC 1.1.1.267), encoded by ABAYE1581.
- 2-C-methyl-D-erythritol 4-phosphate + CTP C9H12N3O14P3 + H+ → 4-(cytidine 5'-diphospho)-2-C-methyl-D-erythritol + Diphosphate in the cytosol. 2-C-methyl-D-erythritol 4-phosphate cytidylyltransferase (EC 2.7.7.60), encoded by ABAYE1672.
- 2-phospho-4-(cytidine 5'-diphospho)-2-C-methyl-D-erythritol → 2-C-methyl-D-erythritol 2,4-cyclodiphosphate + CMP C9H12N3O8P in the cytosol. 2-C-methyl-D-erythritol 2,4-cyclodiphosphate synthase (EC 4.6.1.12), encoded by ABAYE1569.
- 2-C-methyl-D-erythritol 2,4-cyclodiphosphate + NADH → 1-hydroxy-2-methyl-2-(E)-butenyl 4-diphosphate + H2O + NAD+ in the cytosol. 2C-methyl-D-erythritol 2,4 cyclodiphosphate dehydratase, encoded by ABAYE3263.
- 1-hydroxy-2-methyl-2-(E)-butenyl 4-diphosphate + H+ + NADH → H2O + Isopentenyl diphosphate + NAD+ in the cytosol. 1-hydroxy-2-methyl-2-(E)-butenyl 4-diphosphate reductase (ipdp) (EC 1.17.1.2), encoded by ABAYE0313.
- Dimethylallyl diphosphate + Isopentenyl diphosphate → Geranyl diphosphate + Diphosphate in the cytosol. Dimethylallyltranstransferase (EC 2.5.1.1), encoded by ABAYE0722.
- Geranyl diphosphate + Isopentenyl diphosphate → Farnesyl diphosphate + Diphosphate in the cytosol. Geranyltranstransferase (EC 2.5.1.10), encoded by ABAYE0722.
- Geranylgeranyl diphosphate C20H33O7P2 + Isopentenyl diphosphate → All trans Pentaprenyl diphosphate C25H41O7P2 + Diphosphate in the cytosol. Geranylgeranyltranstransferase (EC 2.5.1.81), no gene assigned.
- All trans Hexaprenyl diphosphate C30H49O7P2 + Isopentenyl diphosphate → All-trans-Heptaprenyl diphosphate + Diphosphate in the cytosol. Trans-hexaprenyltranstransferase (EC 2.5.1.-), no gene assigned.

Genes: ABAYE0381, ABAYE1581, ABAYE1672, ABAYE1569, ABAYE3263, ABAYE0313, ABAYE0722